AGORA2 Roseburia intestinalis XB6B4: Citric acid cycle
Organism: Roseburia intestinalis XB6B4
5 reactions and 5 genes.

1. fumarate reductase (FRD3), EC 1.3.99.1
   2-Demethylmenaquinol 8 + Fumarate -> 2-Demethylmenaquinone 8 + Succinate  (cytosol)
   MetaNetX MNXR69006

2. fumarate reductase (FRD7), EC 1.3.99.1
   Fumarate + Ubiquinol-8 -> Ubiquinone-8 + Succinate  (cytosol)

3. Isocitrate Dehydrogenase (NADP) (ICDHy), EC 1.1.1.42
   Isocitrate + NADP+ -> 2-Oxoglutarate + CO2 + NADPH  (cytosol)
   Genes: 718255.3.2698_7.peg

4. Oxaloacetate synthase, reversible (OAASr), EC 2.3.3.1, 2.3.3.3, 4.1.3.7
   Citrate + CoA + H+ <-> Acetyl-CoA + H2O + Oxaloacetate  (cytosol)
   Genes: 718255.3.2336.peg or 718255.3.2727.peg or 718255.3.750.peg
   MetaNetX MNXR1298

5. phosphoenolpyruvate carboxykinase (PPCK), EC 4.1.1.49
   ATP + Oxaloacetate -> ADP + CO2 + Phosphoenolpyruvate  (cytosol)
   Genes: 718255.3.2722_20.peg